Betaproteobacteria_bacterium (AuReMe/HoloInteract): adenosine nucleotides degradation II
Organism: Betaproteobacteria bacterium
3 reactions and 2 genes.

- AMP + H2O -> adenosine + phosphate in the cytosol. 5'-nucleotidase, encoded by IPN24_07075.
- hypoxanthine + NAD+ + H2O -> xanthine + NADH + H+ in the cytosol. xanthine dehydrogenase small subunit, encoded by IPN24_05190.
- xanthine + NAD+ + H2O <-> urate + NADH + H+ in the cytosol. xanthine dehydrogenase small subunit, encoded by IPN24_05190.

Genes: IPN24_07075, IPN24_05190